L_lactis_MG1363 (opencobra/cobratoolbox): Nucleotide Salvage Pathways
Organism: Lactococcus cremoris subsp. cremoris MG1363
27 reactions and 9 genes.

- Deoxyadenosine + H2O + H → Deoxyinosine + Ammonium in the cytosol. Deoxyadenosine deaminase (EC 3.5.4.4), encoded by llmg_0299.
- Deoxyinosine + Phosphate ⇌ 2 Deoxy D ribose 1 phosphate + Hypoxanthine in the cytosol. purine nucleoside phosphorylase Deoxyinosine (EC 2.4.2.1, 2.4.2.4), encoded by llmg_1599.
- Deoxyuridine + Phosphate ⇌ 2 Deoxy D ribose 1 phosphate + Uracil in the cytosol. purine nucleoside phosphatase deoxyuridine (EC 2.4.2.1, 2.4.2.2, 2.4.2.3), encoded by llmg_1720.
- Deoxyadenosine + Phosphate ⇌ 2 Deoxy D ribose 1 phosphate + Adenine in the cytosol. purine nucleoside phosphorylase Deoxyadenosine (EC 2.4.2.1), encoded by llmg_1599.
- Deoxyguanosine + Phosphate ⇌ 2 Deoxy D ribose 1 phosphate + Guanine in the cytosol. purine nucleoside phosphorylase Deoxyguanosine (EC 2.4.2.1, 2.4.2.4), encoded by llmg_1599.
- Guanosine + Phosphate ⇌ Guanine + alpha D Ribose 1 phosphate in the cytosol. purine nucleoside phosphorylase Guanosine (EC 2.4.2.1, 2.4.2.15), encoded by llmg_1599.
- Adenosine + Phosphate ⇌ Adenine + alpha D Ribose 1 phosphate in the cytosol. purine nucleoside phosphorylase Adenosine (EC 2.4.2.1), encoded by llmg_1599.
- Inosine + Phosphate ⇌ Hypoxanthine + alpha D Ribose 1 phosphate in the cytosol. purine nucleoside phosphorylase Inosine (EC 2.4.2.1, 2.4.2.15), encoded by llmg_1599.
- Phosphate + Xanthosine ⇌ alpha D Ribose 1 phosphate + Xanthine in the cytosol. purine nucleoside phosphorylase Xanthosine (EC 2.4.2.-, 2.4.2.1), encoded by llmg_1599.
- ATP + Deoxyuridine → ADP + dUMP + H in the cytosol. deoxyuridine kinase ATPDeoxyuridine (EC 2.7.1.145, 2.7.1.21), encoded by llmg_0555.
- ATP + GDP ⇌ ADP + GTP in the cytosol. nucleoside diphosphate kinase ATPGDP (EC 2.7.4.6), encoded by llmg_1119.
- ATP + UDP ⇌ ADP + UTP in the cytosol. nucleoside diphosphate kinase ATPUDP (EC 2.7.4.6), no gene assigned.
- Reduced_thioredoxin + UTP → dUTP + H2O + Oxidized_thioredoxin in the cytosol. ribonucleoside triphosphate reductase UTP (EC 1.17.4.2), encoded by llmg_1542 or llmg_0281.
- ATP + dUDP ⇌ ADP + dUTP in the cytosol. nucleoside diphosphate kinase ATPdUDP (EC 2.7.4.6), no gene assigned.
- ATP + CDP ⇌ ADP + CTP in the cytosol. nucleoside diphosphate kinase ATPCDP (EC 2.7.4.6), encoded by llmg_1119.
- CTP + Reduced_thioredoxin → dCTP + H2O + Oxidized_thioredoxin in the cytosol. ribonucleoside triphosphate reductase CTP (EC 1.17.4.2), encoded by llmg_1542 or llmg_0281.
- ATP + dCDP ⇌ ADP + dCTP in the cytosol. nucleoside diphosphate kinase ATPdCDP (EC 2.7.4.6), no gene assigned.
- ATP + dTDP ⇌ ADP + dTTP in the cytosol. nucleoside diphosphate kinase ATPdTDP (EC 2.7.4.6), no gene assigned.
- ADP + Reduced_thioredoxin → dADP + H2O + Oxidized_thioredoxin in the cytosol. ribonucleoside diphosphate reductase ADP (EC 1.17.4.1), encoded by llmg_1543 and llmg_1544.
- ATP + dADP ⇌ ADP + dATP in the cytosol. nucleoside diphosphate kinase ATPdADP (EC 2.7.4.6), no gene assigned.
- GDP + Reduced_thioredoxin → dGDP + H2O + Oxidized_thioredoxin in the cytosol. ribonucleoside diphosphate reductase GDP (EC 1.17.4.1), encoded by llmg_1543 and llmg_1544.
- ATP + dGDP ⇌ ADP + dGTP in the cytosol. nucleoside diphosphate kinase ATPdGDP (EC 2.7.4.6), no gene assigned.
- CDP + Reduced_thioredoxin → dCDP + H2O + Oxidized_thioredoxin in the cytosol. ribonucleoside diphosphate reductase CDP (EC 1.17.4.1), encoded by llmg_1543 and llmg_1544.
- Reduced_thioredoxin + UDP → dUDP + H2O + Oxidized_thioredoxin in the cytosol. ribonucleoside diphosphate reductase UDP (EC 1.17.4.1), encoded by llmg_1543 and llmg_1544.
- ATP + Reduced_thioredoxin → dATP + H2O + Oxidized_thioredoxin in the cytosol. ribonucleoside triphosphate reductase ATP (EC 1.17.4.2), encoded by llmg_1542 or llmg_0281.
- GTP + Reduced_thioredoxin → dGTP + H2O + Oxidized_thioredoxin in the cytosol. ribonucleoside triphosphate reductase GTP (EC 1.17.4.2), encoded by llmg_1542 or llmg_0281.
- ATP + Thymidine → ADP + dTMP + H in the cytosol. thymidine kinase ATPthymidine (EC 2.7.1.145, 2.7.1.21), encoded by llmg_0555.